Cardiolipin Biosynthesis CL(10:0/19:0/i-21:0/i-24:0) (SMP0600820)

Organism: Rattus norvegicus
Category: Metabolite Pathway / Metabolic
Propagated by homology from SMP0178959

Description
Cardiolipin (CL) is an important component of the inner mitochondrial membrane where it constitutes about 20% of the total lipid composition. It is essential for the optimal function of numerous enzymes that are involved in mitochondrial energy metabolism (Wikipedia). Cardiolipin biosynthesis occurs mainly in the mitochondria, but there also exists an alternative synthesis route for CDP-diacylglycerol that takes place in the endoplasmic reticulum. This second route may supplement this pathway. All membrane-localized enzymes are coloured dark green in the image. First, dihydroxyacetone phosphate (or glycerone phosphate) from glycolysis is used by the cytosolic enzyme glycerol-3-phosphate dehydrogenase [NAD(+)] to synthesize sn-glycerol 3-phosphate. Second, the mitochondrial outer membrane enzyme glycerol-3-phosphate acyltransferase esterifies an acyl-group to the sn-1 position of sn-glycerol 3-phosphate to form 1-acyl-sn-glycerol 3-phosphate (lysophosphatidic acid or LPA). Third, the enzyme 1-acyl-sn-glycerol-3-phosphate acyltransferase converts LPA into phosphatidic acid (PA or 1,2-diacyl-sn-glycerol 3-phosphate) by esterifying an acyl-group to the sn-2 position of the glycerol backbone. PA is then transferred to the inner mitochondrial membrane to continue cardiolipin synthesis. Fourth, magnesium-dependent phosphatidate cytidylyltransferase catalyzes the conversion of PA into CDP-diacylglycerol. Fifth, CDP-diacylglycerol--glycerol-3-phosphate 3-phosphatidyltransferase synthesizes phosphatidylglycerophosphate (PGP). Sixth, phosphatidylglycerophosphatase and protein-tyrosine phosphatase dephosphorylates PGP to form phosphatidylglycerol (PG). Last, cardiolipin synthase catalyzes the synthesis of cardiolipin by transferring a phosphatidyl group from a second CDP-diacylglycerol to PG. It requires a divalent metal cation cofactor.

References
PMID 15057822, PMID 22673903, PMID 15489334, PMID 15632090